Pathway: Biosynthesis of cofactors - Alcaligenes faecalis JQ135 (part 2 of 2)
KEGG pathway afq01240
Organism: Alcaligenes faecalis JQ135 (Prokaryotes > Bacteria > Betaproteobacteria > Alcaligenes)
Genes are placed on KEGG's reference pathway by orthology. The organism may not use every step.

[Riboflavin biosynthesis, plants and bacteria, GTP => riboflavin/FMN/FAD (module M00125, partly present)]
Step 3: 5-Amino-6-(5'-phosphoribosylamino)uracil => 5-Amino-6-(5'-phospho-D-ribitylamino)uracil. 5-Amino-6-(5'-phospho-D-ribitylamino)uracil + NADP+ <=> 5-Amino-6-(5'-phosphoribosylamino)uracil + NADPH + H+ (R03458, EC 1.1.1.193). Catalysed by diaminohydroxyphosphoribosylaminopyrimidine deaminase / 5-amino-6-(5-phosphoribosylamino)uracil reductase: ribD.
Step 4: 5-Amino-6-(5'-phospho-D-ribitylamino)uracil => 5-Amino-6-(1-D-ribitylamino)uracil. Reaction R07280. No gene is listed for this step.
Step 5: New starting compound: D-Ribulose 5-phosphate => L-3,4-Dihydroxybutan-2-one 4-phosphate. D-Ribulose 5-phosphate <=> L-3,4-Dihydroxybutan-2-one 4-phosphate + Formate (R07281, EC 4.1.99.12). Catalysed by 3,4-dihydroxy 2-butanone 4-phosphate synthase / GTP cyclohydrolase II: ribB.
Step 6: 5-Amino-6-(1-D-ribitylamino)uracil + L-3,4-Dihydroxybutan-2-one 4-phosphate => 6,7-Dimethyl-8-(D-ribityl)lumazine. 5-Amino-6-(1-D-ribitylamino)uracil + L-3,4-Dihydroxybutan-2-one 4-phosphate <=> 6,7-Dimethyl-8-(D-ribityl)lumazine + 2 H2O + Orthophosphate (R04457, EC 2.5.1.78). Catalysed by 6,7-dimethyl-8-ribityllumazine synthase: AFA_14880, AFA_16480.
Step 7: 6,7-Dimethyl-8-(D-ribityl)lumazine => Riboflavin. 2 6,7-Dimethyl-8-(D-ribityl)lumazine <=> Riboflavin + 5-Amino-6-(1-D-ribitylamino)uracil (R00066, EC 2.5.1.9). Catalysed by riboflavin synthase: AFA_09135.
Step 8: Riboflavin => FMN. ATP + Riboflavin <=> ADP + FMN (R00549, EC 2.7.1.26). Catalysed by riboflavin kinase / FMN adenylyltransferase: ribF (AFA_07520).
Step 9: FMN => FAD. ATP + FMN <=> Diphosphate + FAD (R00161, EC 2.7.7.2). Catalysed by riboflavin kinase / FMN adenylyltransferase: ribF.

[Tetrahydrofolate biosynthesis, mediated by ribA and trpF, GTP => THF (module M00840, partly present)]
Step 1: GTP => 2,5-Diamino-6-(5-phospho-D-ribosylamino)pyrimidin-4(3H)-one. Reaction R00425 (ribA, ribB), as in step 1 of module M00125.
Step 2: 2,5-Diamino-6-(5-phospho-D-ribosylamino)pyrimidin-4(3H)-one => Dihydroneopterin phosphate. Reaction R11072. No gene is listed for this step.
Step 3: Dihydroneopterin phosphate => 7,8-Dihydroneopterin. Reaction R04621. No gene is listed for this step.
Step 4: 7,8-Dihydroneopterin => 6-(Hydroxymethyl)-7,8-dihydropterin. 7,8-Dihydroneopterin <=> Glycolaldehyde + 6-(Hydroxymethyl)-7,8-dihydropterin (R03504, EC 4.1.2.25). Catalysed by 7,8-dihydroneopterin aldolase/epimerase/oxygenase: folB (AFA_16660).
Step 5: 6-(Hydroxymethyl)-7,8-dihydropterin => 6-Hydroxymethyl-7,8-dihydropterin diphosphate. ATP + 6-(Hydroxymethyl)-7,8-dihydropterin <=> AMP + 6-Hydroxymethyl-7,8-dihydropterin diphosphate (R03503, EC 2.7.6.3). Catalysed by 2-amino-4-hydroxy-6-hydroxymethyldihydropteridine diphosphokinase: folK (AFA_03895).
Step 6: From the product of step 4: 6-(Hydroxymethyl)-7,8-dihydropterin => Dihydropteroate. 6-(Hydroxymethyl)-7,8-dihydropterin + 4-Aminobenzoate <=> Dihydropteroate + H2O (R03066, EC 2.5.1.15). Catalysed by dihydropteroate synthase: folP (AFA_04180).
Step 7: From the product of step 5: 6-Hydroxymethyl-7,8-dihydropterin diphosphate => Dihydropteroate. 6-Hydroxymethyl-7,8-dihydropterin diphosphate + 4-Aminobenzoate <=> Diphosphate + Dihydropteroate (R03067, EC 2.5.1.15). Catalysed by dihydropteroate synthase: folP.
Step 8: Dihydropteroate => Dihydrofolate. ATP + Dihydropteroate + L-Glutamate <=> ADP + Orthophosphate + Dihydrofolate (R02237, EC 6.3.2.12, 6.3.2.17). Catalysed by dihydrofolate synthase / folylpolyglutamate synthase: AFA_10270.
Step 9: Dihydrofolate <=> Tetrahydrofolate. Tetrahydrofolate + NAD+ <=> Dihydrofolate + NADH + H+ (R00936, EC 1.5.1.3). Catalysed by dihydrofolate reductase: AFA_02595. Alternatively: Tetrahydrofolate + NADP+ <=> Dihydrofolate + NADPH + H+ (R00939, EC 1.5.1.3). Catalysed by dihydrofolate reductase: AFA_02595.

[De novo pyrimidine biosynthesis, glutamine (+ PRPP) => UMP (module M00051, partly present)]
Step 1: L-Glutamine => Carbamoyl phosphate. 2 ATP + L-Glutamine + HCO3- + H2O <=> 2 ADP + Orthophosphate + L-Glutamate + Carbamoyl phosphate (R00575, EC 6.3.5.5). Catalysed by carbamoyl-phosphate synthase large subunit: carB (AFA_04135); carbamoyl-phosphate synthase small subunit: AFA_04130.
Step 2: Carbamoyl phosphate => N-Carbamoyl-L-aspartate. Carbamoyl phosphate + L-Aspartate <=> Orthophosphate + N-Carbamoyl-L-aspartate (R01397, EC 2.1.3.2). Catalysed by aspartate carbamoyltransferase catalytic subunit: AFA_11075.
Step 3: N-Carbamoyl-L-aspartate => (S)-Dihydroorotate. (S)-Dihydroorotate + H2O <=> N-Carbamoyl-L-aspartate (R01993, EC 3.5.2.3). Catalysed by dihydroorotase: AFA_08030, AFA_14475.
Step 4: (S)-Dihydroorotate => Orotate. (S)-Dihydroorotate + Quinone <=> Orotate + Hydroquinone (R01868, EC 1.3.5.2). Catalysed by dihydroorotate dehydrogenase: AFA_14355.
Step 5: Orotate + 5-Phospho-alpha-D-ribose 1-diphosphate => Orotidine 5'-phosphate. Orotidine 5'-phosphate + Diphosphate <=> Orotate + 5-Phospho-alpha-D-ribose 1-diphosphate (R01870, EC 2.4.2.10). Catalysed by orotate phosphoribosyltransferase: AFA_15905.
Step 6: Orotidine 5'-phosphate => UMP. Orotidine 5'-phosphate <=> UMP + CO2 (R00965, EC 4.1.1.23). Catalysed by orotidine-5'-phosphate decarboxylase: pyrF (AFA_14840).

[Pyridoxal phosphate biosynthesis, erythrose-4P => pyridoxal-P (module M00124, partly present)]
Step 1: D-Erythrose 4-phosphate <=> 4-Phospho-D-erythronate. D-Erythrose 4-phosphate + NAD+ + H2O <=> 4-Phospho-D-erythronate + NADH + H+ (R01825, EC 1.2.1.72). Catalysed by D-erythrose 4-phosphate dehydrogenase: gapA (AFA_09450).
Step 2: 4-Phospho-D-erythronate <=> 2-Oxo-3-hydroxy-4-phosphobutanoate. Reaction R04210. No gene is listed for this step.
Step 3: 2-Oxo-3-hydroxy-4-phosphobutanoate <=> O-Phospho-4-hydroxy-L-threonine. O-Phospho-4-hydroxy-L-threonine + 2-Oxoglutarate <=> 2-Oxo-3-hydroxy-4-phosphobutanoate + L-Glutamate (R05085, EC 2.6.1.52). Catalysed by phosphoserine aminotransferase: AFA_12000, AFA_14075.
Step 4: O-Phospho-4-hydroxy-L-threonine => 2-Amino-3-oxo-4-phosphonooxybutyrate. O-Phospho-4-hydroxy-L-threonine + NAD+ <=> 2-Amino-3-oxo-4-phosphonooxybutyrate + NADH + H+ (R05681, EC 1.1.1.262). Catalysed by 4-hydroxythreonine-4-phosphate dehydrogenase: pdxA (AFA_05230).
Step 5: 2-Amino-3-oxo-4-phosphonooxybutyrate => 3-Amino-2-oxopropyl phosphate. 2-Amino-3-oxo-4-phosphonooxybutyrate <=> 3-Amino-2-oxopropyl phosphate + CO2 (R07406, EC 1.1.1.262). Catalysed by 4-hydroxythreonine-4-phosphate dehydrogenase: pdxA.
Step 6: 3-Amino-2-oxopropyl phosphate => Pyridoxine phosphate. 3-Amino-2-oxopropyl phosphate + 1-Deoxy-D-xylulose 5-phosphate <=> Pyridoxine phosphate + Orthophosphate + 2 H2O (R05838, EC 2.6.99.2). Catalysed by pyridoxine 5-phosphate synthase: AFA_10405.
Step 7: Pyridoxine phosphate => Pyridoxal phosphate. Pyridoxine phosphate + Oxygen <=> Hydrogen peroxide + Pyridoxal phosphate (R00278, EC 1.4.3.5). Catalysed by pyridoxamine 5'-phosphate oxidase: pdxH (AFA_03495).

[Thiamine biosynthesis, prokaryotes, AIR (+ DXP/tyrosine) => TMP/TPP (module M00127, partly present)]
Step 1: Sulfur-carrier protein => Adenylyl-[sulfur-carrier protein]. Reaction R07459. No gene is listed for this step.
Step 2: Adenylyl-[sulfur-carrier protein] => Thiocarboxy-[sulfur-carrier protein]. Reaction R07461. No gene is listed for this step.
Step 3: New starting compound: L-Tyrosine => Iminoglycine. Reaction R10246. No gene is listed for this step.
Step 4: 1-Deoxy-D-xylulose 5-phosphate + Iminoglycine + Thiocarboxy-[sulfur-carrier protein] => 2-[(2R,5Z)-2-Carboxy-4-methylthiazol-5(2H)-ylidene]ethyl phosphate. 1-Deoxy-D-xylulose 5-phosphate + Iminoglycine + Thiocarboxy-[sulfur-carrier protein] <=> 2-[(2R,5Z)-2-Carboxy-4-methylthiazol-5(2H)-ylidene]ethyl phosphate + Sulfur-carrier protein + 2 H2O (R10247, EC 2.8.1.10). Catalysed by thiazole synthase: AFA_10700, AFA_16180.
Step 5: 2-[(2R,5Z)-2-Carboxy-4-methylthiazol-5(2H)-ylidene]ethyl phosphate => 2-(2-Carboxy-4-methylthiazol-5-yl)ethyl phosphate. Reaction R09977. No gene is listed for this step.
Step 6: New starting compound: Aminoimidazole ribotide => 4-Amino-2-methyl-5-(phosphooxymethyl)pyrimidine. Aminoimidazole ribotide + S-Adenosyl-L-methionine <=> 4-Amino-2-methyl-5-(phosphooxymethyl)pyrimidine + 5'-Deoxyadenosine + L-Methionine + Formate + CO (R03472, EC 4.1.99.17). Catalysed by phosphomethylpyrimidine synthase: AFA_15815.
Step 7: 4-Amino-2-methyl-5-(phosphooxymethyl)pyrimidine => 4-Amino-5-hydroxymethyl-2-methylpyrimidine diphosphate. ATP + 4-Amino-2-methyl-5-(phosphooxymethyl)pyrimidine <=> ADP + 4-Amino-5-hydroxymethyl-2-methylpyrimidine diphosphate (R04509, EC 2.7.4.7). Catalysed by hydroxymethylpyrimidine/phosphomethylpyrimidine kinase: thiD (AFA_08045), AFA_15735, thiD (AFA_16185).
Step 8: 4-Amino-5-hydroxymethyl-2-methylpyrimidine diphosphate + 2-(2-Carboxy-4-methylthiazol-5-yl)ethyl phosphate => Thiamin monophosphate. 4-Amino-5-hydroxymethyl-2-methylpyrimidine diphosphate + 2-(2-Carboxy-4-methylthiazol-5-yl)ethyl phosphate <=> Thiamin monophosphate + Diphosphate + CO2 (R10712, EC 2.5.1.3). Catalysed by thiamine-phosphate pyrophosphorylase: AFA_15740.
Step 9: Thiamin monophosphate => Thiamin diphosphate. ATP + Thiamin monophosphate <=> ADP + Thiamin diphosphate (R00617, EC 2.7.4.16). Catalysed by thiamine-monophosphate kinase: thiL (AFA_14870).

[NAD biosynthesis, tryptophan => quinolinate => NAD (module M00912, partly present)]
Step 1: L-Tryptophan => L-Formylkynurenine. L-Tryptophan + Oxygen <=> L-Formylkynurenine (R00678, EC 1.13.11.11). Catalysed by tryptophan 2,3-dioxygenase: kynA (AFA_17340).
Step 2: L-Formylkynurenine => L-Kynurenine. Reaction R01959. No gene is listed for this step.
Step 3: L-Kynurenine => 3-Hydroxy-L-kynurenine. Reaction R01960. No gene is listed for this step.
Step 4: 3-Hydroxy-L-kynurenine => 3-Hydroxyanthranilate. 3-Hydroxy-L-kynurenine + H2O <=> 3-Hydroxyanthranilate + L-Alanine (R02668, EC 3.7.1.3). Catalysed by kynureninase: kynU (AFA_02245), AFA_06600.
Step 5: 3-Hydroxyanthranilate => 2-Amino-3-carboxymuconate semialdehyde. Reaction R02665. No gene is listed for this step.
Step 6: 2-Amino-3-carboxymuconate semialdehyde => Quinolinate. Quinolinate + H2O <=> 2-Amino-3-carboxymuconate semialdehyde (R04293). Non-enzymatic.
Step 7: Quinolinate => Nicotinate D-ribonucleotide. Reaction R03348 (AFA_06100), as in step 3 of module M00115.
Step 8: Nicotinate D-ribonucleotide => Deamino-NAD+. Reaction R03005 (nadD), as in step 4 of module M00115.
Step 9: Deamino-NAD+ => NAD+. Reaction R00189 (AFA_02115), as in step 5 of module M00115.

[Pantothenate biosynthesis, valine/L-aspartate => pantothenate (module M00119, partly present)]
Step 1: L-Valine <=> 3-Methyl-2-oxobutanoic acid. L-Valine + 2-Oxoglutarate <=> 3-Methyl-2-oxobutanoic acid + L-Glutamate (R01214, EC 2.6.1.42). Catalysed by branched-chain amino acid aminotransferase: AFA_01595.
Step 2: 3-Methyl-2-oxobutanoic acid => 2-Dehydropantoate. 5,10-Methylenetetrahydrofolate + 3-Methyl-2-oxobutanoic acid + H2O <=> Tetrahydrofolate + 2-Dehydropantoate (R01226, EC 2.1.2.11). Catalysed by 3-methyl-2-oxobutanoate hydroxymethyltransferase: panB (AFA_17360).
Step 3: 2-Dehydropantoate => (R)-Pantoate. Reaction R02472. No gene is listed for this step.
Step 4: New starting compound: L-Aspartate => beta-Alanine. L-Aspartate <=> beta-Alanine + CO2 (R00489, EC 4.1.1.11). Catalysed by aspartate 1-decarboxylase: AFA_00405.
Step 5: (R)-Pantoate + beta-Alanine => Pantothenate. ATP + (R)-Pantoate + beta-Alanine <=> AMP + Diphosphate + Pantothenate (R02473, EC 6.3.2.1). Catalysed by pantoate--beta-alanine ligase: AFA_16105.

[C1-unit interconversion, prokaryotes (module M00140, partly present)]
Step 1: Tetrahydrofolate => 5,10-Methylenetetrahydrofolate. 5,10-Methylenetetrahydrofolate + Glycine + H2O <=> Tetrahydrofolate + L-Serine (R00945, EC 2.1.2.1). Catalysed by glycine hydroxymethyltransferase: glyA (AFA_14070), AFA_14085, glyA (AFA_15490).
Step 2: 5,10-Methylenetetrahydrofolate <=> 5,10-Methenyltetrahydrofolate. 5,10-Methylenetetrahydrofolate + NADP+ <=> 5,10-Methenyltetrahydrofolate + NADPH (R01220, EC 1.5.1.5). Catalysed by methylenetetrahydrofolate dehydrogenase (NADP+) / methenyltetrahydrofolate cyclohydrolase: AFA_10300.
Step 3: 5,10-Methenyltetrahydrofolate <=> 10-Formyltetrahydrofolate. 5,10-Methenyltetrahydrofolate + H2O <=> 10-Formyltetrahydrofolate + H+ (R01655, EC 3.5.4.9). Catalysed by methylenetetrahydrofolate dehydrogenase (NADP+) / methenyltetrahydrofolate cyclohydrolase: AFA_10300.
Step 4: 10-Formyltetrahydrofolate => Tetrahydrofolate. Reaction R00943. No gene is listed for this step.

[Further reactions]
Hydrogenobyrinate a,c diamide => Cob(II)yrinate a,c diamide. Hydrogenobyrinate a,c diamide + Cobalt ion + ATP + H2O <=> Cob(II)yrinate a,c diamide + Orthophosphate + ADP + H+ (R05227, EC 6.6.1.2). Catalysed by cobaltochelatase CobS: AFA_10710; cobaltochelatase CobT: AFA_10715.
Demethylmenaquinol => Menaquinol. Demethylmenaquinol + S-Adenosyl-L-methionine <=> Menaquinol + S-Adenosyl-L-homocysteine (R09736, EC 2.1.1.163). Catalysed by demethylmenaquinone methyltransferase / 2-methoxy-6-polyprenyl-1,4-benzoquinol methylase: AFA_16230.
Cob(II)yrinate a,c diamide => Adenosyl cobyrinate a,c diamide. 2 ATP + 2 Cob(II)yrinate a,c diamide + [Reduced NADPH---hemoprotein reductase] <=> 2 Triphosphate + 2 Adenosyl cobyrinate a,c diamide + [Oxidized NADPH---hemoprotein reductase] (R12184, EC 2.5.1.17). Catalysed by cob(I)alamin adenosyltransferase: AFA_01935.
Coproporphyrin III => Fe-coproporphyrin III. Fe-coproporphyrin III + 2 H+ <=> Coproporphyrin III + Fe2+ (R11329, EC 4.99.1.9). Catalysed by protoporphyrin/coproporphyrin ferrochelatase: AFA_13770.
D-Glucose 1-phosphate => UDP-glucose. UTP + D-Glucose 1-phosphate <=> Diphosphate + UDP-glucose (R00289, EC 2.7.7.9). Catalysed by UTP--glucose-1-phosphate uridylyltransferase: galU (AFA_01205).
3-Aminopropanal => beta-Alanine. 3-Aminopropanal + NAD+ + H2O <=> beta-Alanine + NADH + H+ (R00904, EC 1.2.1.3). Catalysed by aldehyde dehydrogenase (NAD+): AFA_03410.
8-Amino-7-(carboxyamino)nonanoate => Dethiobiotin. 8-Amino-7-(carboxyamino)nonanoate + ATP <=> Dethiobiotin + ADP + Orthophosphate (R12934, EC 6.3.3.3). Catalysed by dethiobiotin synthetase: bioD.
Siroheme => 12,18-Didecarboxysiroheme. Siroheme <=> 12,18-Didecarboxysiroheme + 2 CO2 (R12000, EC 4.1.1.111). Catalysed by siroheme decarboxylase: AFA_11250, AFA_11255, AFA_11260.
Chorismate => 4-Amino-4-deoxychorismate. Chorismate + L-Glutamine <=> 4-Amino-4-deoxychorismate + L-Glutamate (R01716, EC 2.6.1.85). Catalysed by para-aminobenzoate synthetase component I: pabB (AFA_03515).
4-Amino-4-deoxychorismate => 4-Aminobenzoate. 4-Amino-4-deoxychorismate <=> 4-Aminobenzoate + Pyruvate (R05553, EC 4.1.3.38). Catalysed by 4-amino-4-deoxychorismate lyase: AFA_03510.
Phylloquinone => Phylloquinol. Phylloquinone + NADH + H+ <=> Phylloquinol + NAD+ (R03816, EC 1.6.5.2). Catalysed by NAD(P)H dehydrogenase (quinone): wrbA (AFA_04685).
Heme => Heme O. Heme + H2O + trans,trans-Farnesyl diphosphate <=> Heme O + Diphosphate (R07411, EC 2.5.1.141). Catalysed by heme o synthase: AFA_17570.
Heme O => Heme A. Heme O + H2O + 2 Acceptor <=> Heme A + 2 Reduced acceptor (R07412, EC 1.17.99.9). Catalysed by heme a synthase: AFA_17565.
GTP => 7,8-Dihydroneopterin 3'-triphosphate. GTP + H2O <=> 7,8-Dihydroneopterin 3'-triphosphate + Formate (R00424, EC 3.5.4.16). Catalysed by GTP cyclohydrolase IB: AFA_05195, AFA_08015.
4-Methyl-5-(2-phosphooxyethyl)thiazole + 4-Amino-5-hydroxymethyl-2-methylpyrimidine diphosphate => Thiamin monophosphate. 4-Amino-5-hydroxymethyl-2-methylpyrimidine diphosphate + 4-Methyl-5-(2-phosphooxyethyl)thiazole <=> Diphosphate + Thiamin monophosphate (R03223, EC 2.5.1.3). Catalysed by thiamine-phosphate pyrophosphorylase: AFA_15740.
Menaquinone => Menaquinol. Menaquinone + H+ + NADH <=> Menaquinol + NAD+ (R02964, EC 1.6.5.2). Catalysed by NAD(P)H dehydrogenase (quinone): wrbA.
NAD+ => NADP+. ATP + NAD+ <=> ADP + NADP+ (R00104, EC 2.7.1.23). Catalysed by NAD+ kinase: AFA_13780.
Dihydrofolate <=> Folate. Dihydrofolate + NAD+ <=> Folate + NADH + H+ (R02235, EC 1.5.1.3). Catalysed by dihydrofolate reductase: AFA_02595.
Folate => Tetrahydrofolate. Tetrahydrofolate + 2 NAD+ <=> Folate + 2 NADH + 2 H+ (R00937, EC 1.5.1.3). Catalysed by dihydrofolate reductase: AFA_02595.
Tetrahydrofolate <=> THF-L-glutamate. ATP + Tetrahydrofolate + L-Glutamate <=> ADP + Orthophosphate + THF-L-glutamate (R00942, EC 6.3.2.17). Catalysed by dihydrofolate synthase / folylpolyglutamate synthase: AFA_10270.
Folate => Tetrahydrofolate. Tetrahydrofolate + 2 NADP+ <=> Folate + 2 NADPH + 2 H+ (R00940, EC 1.5.1.3). Catalysed by dihydrofolate reductase: AFA_02595.
Dihydrofolate <=> Folate. Dihydrofolate + NADP+ <=> Folate + NADPH + H+ (R02236, EC 1.5.1.3). Catalysed by dihydrofolate reductase: AFA_02595.
4-Amino-5-hydroxymethyl-2-methylpyrimidine => 4-Amino-2-methyl-5-(phosphooxymethyl)pyrimidine. ATP + 4-Amino-5-hydroxymethyl-2-methylpyrimidine <=> ADP + 4-Amino-2-methyl-5-(phosphooxymethyl)pyrimidine (R03471, EC 2.7.1.49). Catalysed by hydroxymethylpyrimidine/phosphomethylpyrimidine kinase: thiD, AFA_15735.
Enzyme N6-(dihydrolipoyl)lysine <=> Enzyme N6-(lipoyl)lysine. Enzyme N6-(dihydrolipoyl)lysine + NAD+ <=> Enzyme N6-(lipoyl)lysine + NADH + H+ (R07618, EC 1.8.1.4). Catalysed by dihydrolipoyl dehydrogenase: lpdA (AFA_04905), lpdA (AFA_10275), AFA_10330.
Pyridoxal <=> Pyridoxal phosphate. ATP + Pyridoxal <=> ADP + Pyridoxal phosphate (R00174, EC 2.7.1.35). Catalysed by pyridoxine kinase: pdxK (AFA_14105).
L-Methionine => S-Adenosyl-L-methionine. Orthophosphate + Diphosphate + S-Adenosyl-L-methionine <=> ATP + L-Methionine + H2O (R00177, EC 2.5.1.6). Catalysed by S-adenosylmethionine synthetase: AFA_02020.
Nicotinate => Nicotinate D-ribonucleotide. Nicotinate D-ribonucleotide + Diphosphate + ADP + Orthophosphate <=> Nicotinate + 5-Phospho-alpha-D-ribose 1-diphosphate + ATP + H2O + H+ (R01724, EC 6.3.4.21). Catalysed by nicotinate phosphoribosyltransferase: pncB (AFA_13215).
Cob(I)alamin => Cobamide coenzyme. ATP + Cob(I)alamin <=> Triphosphate + Cobamide coenzyme (R01492, EC 2.5.1.17). Catalysed by cob(I)alamin adenosyltransferase: AFA_01935.
Pyridoxine <=> Pyridoxine phosphate. ATP + Pyridoxine <=> ADP + Pyridoxine phosphate (R01909, EC 2.7.1.35). Catalysed by pyridoxine kinase: pdxK.
3-(4-Hydroxyphenyl)pyruvate => Homogentisate. 3-(4-Hydroxyphenyl)pyruvate + Oxygen <=> Homogentisate + CO2 (R02521, EC 1.13.11.27). Catalysed by 4-hydroxyphenylpyruvate dioxygenase: hppD (AFA_14315).
L-Cysteine => [Enzyme]-S-sulfanylcysteine. [Enzyme]-cysteine + L-Cysteine <=> [Enzyme]-S-sulfanylcysteine + L-Alanine (R07460, EC 2.8.1.7). Catalysed by cysteine desulfurase: AFA_07720.
7,8-Dihydrobiopterin => Tetrahydrobiopterin. Tetrahydrobiopterin + NADP+ <=> 7,8-Dihydrobiopterin + NADPH + H+ (R11765, EC 1.5.1.3). Catalysed by dihydrofolate reductase: AFA_02595.
THF-polyglutamate <=> THF-polyglutamate. ATP + THF-polyglutamate(n) + L-Glutamate <=> ADP + Orthophosphate + THF-polyglutamate(n+1) (R04241, EC 6.3.2.17). Catalysed by dihydrofolate synthase / folylpolyglutamate synthase: AFA_10270.

[Other genes on the map]
AFA_01320: sterol-binding protein [K24843]

[Modules complete in this genome]
Adenine ribonucleotide biosynthesis, IMP => ADP,ATP (M00049)
Pyrimidine ribonucleotide biosynthesis, UMP => UDP/UTP,CDP/CTP (M00052)
NAD biosynthesis, aspartate => quinolinate => NAD (M00115)
Ubiquinone biosynthesis, prokaryotes, chorismate (+ polyprenyl-PP) => ubiquinol (M00117)
Glutathione biosynthesis, glutamate => glutathione (M00118)
Coenzyme A biosynthesis, pantothenate => CoA (M00120)
Heme biosynthesis, plants and bacteria, glutamate => heme (M00121)
Biotin biosynthesis, pimeloyl-ACP/CoA => biotin (M00123)
Siroheme biosynthesis, glutamyl-tRNA => siroheme (M00846)
Lipoic acid biosynthesis, plants and bacteria, octanoyl-ACP => dihydrolipoyl-E2/H (M00881)
Molybdenum cofactor biosynthesis, GTP => molybdenum cofactor (M00880)
Ubiquinone biosynthesis, O2-independent, prokaryotes, chorismate (+ polyprenyl-PP) => ubiquinol (M00989)
